Valine, leucine and isoleucine biosynthesis in an organism or community that the file does not name
Subsystem of bin42.mdl (vicru93/Community-scale-metabolic-modelling-in-AD), a genome-scale metabolic model of an organism or community that the file does not name. It holds 14 reactions and 18 genes.
The model file names no subsystems; reactions are grouped by the subsystem or pathway that their identifiers have in BiGG, VMH, KEGG or MetaCyc, so a group may be only a fragment of its pathway.

reaction | equation | compartment | EC | gene rule | PMID
rxn03435_c0: (R)-2,3-Dihydroxy-3-methylpentanoate:NADP+ oxidoreductase (isomerizing) | NADP + 2,3-Dihydroxy-3-methylvalerate ⇌ NADPH + H+ + (R)-3-Hydroxy-3-methyl-2-oxopentanoate | cytosol | 1.1.1.86 | bin42.fa_assembly.RAST.CDS.2947 or (bin42.fa_assembly.RAST.CDS.2947 and bin42.fa_assembly.RAST.CDS.2947_mRNA) | -
rxn03436_c0: (S)-2-Aceto-2-hydroxybutanoate:NADP+ oxidoreductase (isomerizing) | 2-Aceto-2-hydroxybutanoate ⇌ (R)-3-Hydroxy-3-methyl-2-oxopentanoate | cytosol | 5.4.99.3, 1.1.1.86 | bin42.fa_assembly.RAST.CDS.2947 or (bin42.fa_assembly.RAST.CDS.2947 and bin42.fa_assembly.RAST.CDS.2947_mRNA) | -
rxn02811_c0: 3-Isopropylmalate hydro-lyase | 3-Isopropylmalate ⇌ H2O + 2-Isopropylmaleate | cytosol | 4.2.1.33 | bin42.fa_assembly.RAST.CDS.331_mRNA and bin42.fa_assembly.RAST.CDS.331 and bin42.fa_assembly.RAST.CDS.332 and bin42.fa_assembly.RAST.CDS.332_mRNA | -
rxn02789_c0: 2-Isopropylmalate hydro-lyase | 2-Isopropylmalate ⇌ H2O + 2-Isopropylmaleate | cytosol | 4.2.1.33 | (bin42.fa_assembly.RAST.CDS.331_mRNA and bin42.fa_assembly.RAST.CDS.331) or (bin42.fa_assembly.RAST.CDS.332 and bin42.fa_assembly.RAST.CDS.332_mRNA) | -
rxn03062_c0: 3-Isopropylmalate:NAD+ oxidoreductase | NAD + 3-Isopropylmalate ⇌ NADH + H+ + 2-isopropyl-3-oxosuccinate | cytosol | 1.1.1.85 | bin42.fa_assembly.RAST.CDS.330_mRNA and bin42.fa_assembly.RAST.CDS.330 | -
rxn01208_c0: 2-Oxo-4-methyl-3-carboxypentanoate decarboxylation | H+ + 2-isopropyl-3-oxosuccinate → CO2 + 4MOP | cytosol | - | - | -
rxn03437_c0: (R)-2,3-Dihydroxy-3-methylpentanoate hydro-lyase | 2,3-Dihydroxy-3-methylvalerate → H2O + 3MOP | cytosol | 4.2.1.9 | bin42.fa_assembly.RAST.CDS.1406_mRNA and bin42.fa_assembly.RAST.CDS.1406 | -
rxn00735_c0: (2R,3S)-3-methylmalate:NAD+ oxidoreductase | NADH + CO2 + 2-Oxobutyrate ⇌ NAD + D-erythro-3-Methylmalate | cytosol | 1.1.1.85 | bin42.fa_assembly.RAST.CDS.330_mRNA and bin42.fa_assembly.RAST.CDS.330 | -
rxn03068_c0: (R)-2,3-Dihydroxy-3-methylbutanoate:NADP+ oxidoreductase (isomerizing) | NADP + 2,3-Dihydroxy-isovalerate ⇌ NADPH + H+ + 2-Oxo-3-hydroxyisovalerate | cytosol | 1.1.1.86 | bin42.fa_assembly.RAST.CDS.2947 or (bin42.fa_assembly.RAST.CDS.2947 and bin42.fa_assembly.RAST.CDS.2947_mRNA) | -
rxn05109_c0: rxn05109 | H2O + Pyruvate + Acetyl-CoA → CoA + H+ + D-Citramalate | cytosol | 2.3.1.182 | bin42.fa_assembly.RAST.CDS.112 and bin42.fa_assembly.RAST.CDS.112_mRNA | -
rxn08043_c0: pyruvate:2-oxobutanoate acetaldehydetransferase (decarboxylating) | Pyruvate + H+ + 2-Oxobutyrate → CO2 + 2-Aceto-2-hydroxybutanoate | cytosol | 2.2.1.6 | bin42.fa_assembly.RAST.CDS.999 and bin42.fa_assembly.RAST.CDS.1000 and bin42.fa_assembly.RAST.CDS.1000_mRNA and bin42.fa_assembly.RAST.CDS.999_mRNA | -
rxn15021_c0: pyruvate:pyruvate acetaldehydetransferase (decarboxylating) | 2 Pyruvate + H+ → CO2 + (2S)-2-hydroxy-2-methyl-3-oxobutanoate | cytosol | 4.1.3.18, 2.2.1.6 | bin42.fa_assembly.RAST.CDS.999 and bin42.fa_assembly.RAST.CDS.1000 and bin42.fa_assembly.RAST.CDS.1000_mRNA and bin42.fa_assembly.RAST.CDS.999_mRNA | -
rxn15467_c0: (R)-2,3-Dihydroxy-3-methylbutanoate hydro-lyase | (2R)-2,3-dihydroxy-3-methylbutanoate → H2O + 3-Methyl-2-oxobutanoate | cytosol | 4.2.1.9 | bin42.fa_assembly.RAST.CDS.1406_mRNA and bin42.fa_assembly.RAST.CDS.1406 | -
rxn00902_c0: acetyl-CoA:3-methyl-2-oxobutanoate C-acetyltransferase (thioester-hydrolysing, carboxymethyl-forming) | H2O + Acetyl-CoA + 3-Methyl-2-oxobutanoate → CoA + H+ + 2-Isopropylmalate | cytosol | 2.3.3.13, 4.1.3.12 | bin42.fa_assembly.RAST.CDS.333_mRNA and bin42.fa_assembly.RAST.CDS.333 | -